Phosphatidylethanolamine Biosynthesis PE(20:0/22:5(4Z,7Z,10Z,13Z,16Z)) (SMP0087774, PW088793)

Organism: Rattus norvegicus
Category: Metabolite Pathway / Metabolic
Propagated by homology from PW016299

Description:
Phosphatidylethanolamines (PE) are a class of phospholipids that incorporate a phosphoric acid headgroup into a diacylglycerol backbone. They are the second most abundant phospholipid in eukaryotic cell membranes, and contrary to phosphatidylcholine, it is concentrated with phosphatidylserine in the cell membrane's inner leaflet. In the visualization, all enzymes that are dark green in colour are membrane-localized. The first pathway synthesizes phosphatidylethanolamine from ethanolamine via the Kennedy pathway. First, the cytosol-localized enzyme choline/ethanolamine kinase catalyzes the conversion of choline into phosphocholine. Second, choline-phosphate cytidylyltransferase, localized to the endoplasmic reticulum membrane, catalyzes the conversion of phosphocholine to CDP-choline. Last, choline/ethanolaminephosphotransferase catalyzes phosphatidylcholine biosynthesis from CDP-choline. It requires either magnesium or manganese ions as cofactors. Phosphatidylethanolamine is also synthesized from phosphatidylserine at the mitochondrial inner membrane by phosphatidylserine decarboxylase. Phosphatidylserine, itself, is synthesized using a base-exchange reaction with phosphatidylcholine. This reaction is catalyzed by phosphatidylserine synthase which is located in the endoplasmic reticulum membrane.

Reactions:
1. PC(20:0/22:5(4Z,7Z,10Z,13Z,16Z)) + L-Serine => Choline + PS(20:0/22:5(4Z,7Z,10Z,13Z,16Z)); catalyst: Phosphatidylserine synthase 1 (Ptdss1); EC 2.7.8.-
2. Transport: PS(20:0/22:5(4Z,7Z,10Z,13Z,16Z)) [Endoplasmic Reticulum Membrane] => PS(20:0/22:5(4Z,7Z,10Z,13Z,16Z)) [Mitochondrial Inner Membrane]
3. PS(20:0/22:5(4Z,7Z,10Z,13Z,16Z)) => PE(20:0/22:5(4Z,7Z,10Z,13Z,16Z)) + Carbon dioxide; catalyst: Phosphatidylserine decarboxylase proenzyme, mitochondrial (Pisd)
4. Transport: PE(20:0/22:5(4Z,7Z,10Z,13Z,16Z)) [Endoplasmic Reticulum Membrane] => PE(20:0/22:5(4Z,7Z,10Z,13Z,16Z)) [Mitochondrial Inner Membrane]
5. Ethanolamine + Adenosine triphosphate => Adenosine diphosphate + Hydrogen Ion + O-Phosphoethanolamine; catalyst: Choline/ethanolamine kinase (Chka); EC 2.7.1.82
6. Cytidine triphosphate + O-Phosphoethanolamine => CDP-Ethanolamine + Pyrophosphate; catalyst: Ethanolamine-phosphate cytidylyltransferase (Pcyt2); EC 2.7.7.14
7. DG(20:0/22:5(4Z,7Z,10Z,13Z,16Z)/0:0) + CDP-Ethanolamine => Cytidine monophosphate + PE(20:0/22:5(4Z,7Z,10Z,13Z,16Z)); catalyst: Cholinephosphotransferase 1 (Chpt1)

Linked pathways:
Phosphatidylcholine Biosynthesis via PC(20:0/22:5(4Z,7Z,10Z,13Z,16Z))

Proteins:
Phosphatidylserine decarboxylase proenzyme, mitochondrial (Pisd, D3ZAW2); Phosphatidylserine synthase 1 (Ptdss1, Q5PQL5); Ethanolamine-phosphate cytidylyltransferase (Pcyt2, O88637); Choline kinase alpha (Chka, Q01134); Cholinephosphotransferase 1 (Chpt1, Q66H21)

Metabolites:
Adenosine diphosphate; Adenosine triphosphate; CDP-Ethanolamine; Carbon dioxide; Choline; Cytidine monophosphate; Cytidine triphosphate; DG(20:0/22:5(4Z,7Z,10Z,13Z,16Z)/0:0); Ethanolamine; Hydrogen Ion; L-Serine; O-Phosphoethanolamine; PC(20:0/22:5(4Z,7Z,10Z,13Z,16Z)); PE(20:0/22:5(4Z,7Z,10Z,13Z,16Z)); PS(20:0/22:5(4Z,7Z,10Z,13Z,16Z)); Pyrophosphate

References:
PMID 15057822, PMID 15632090, PMID 22673903, PMID 15489334, PMID 6862014, PMID 2618245